Cardiolipin Biosynthesis CL(i-14:0/23:0/25:0/a-25:0) (SMP0288171, PW290051)

Organism: Homo sapiens
Category: Metabolite Pathway / Metabolic

Description
Cardiolipin (CL) is an important component of the inner mitochondrial membrane where it constitutes about 20% of the total lipid composition. It is essential for the optimal function of numerous enzymes that are involved in mitochondrial energy metabolism (Wikipedia). Cardiolipin biosynthesis occurs mainly in the mitochondria, but there also exists an alternative synthesis route for CDP-diacylglycerol that takes place in the endoplasmic reticulum. This second route may supplement this pathway. All membrane-localized enzymes are coloured dark green in the image. First, dihydroxyacetone phosphate (or glycerone phosphate) from glycolysis is used by the cytosolic enzyme glycerol-3-phosphate dehydrogenase [NAD(+)] to synthesize sn-glycerol 3-phosphate. Second, the mitochondrial outer membrane enzyme glycerol-3-phosphate acyltransferase esterifies an acyl-group to the sn-1 position of sn-glycerol 3-phosphate to form 1-acyl-sn-glycerol 3-phosphate (lysophosphatidic acid or LPA). Third, the enzyme 1-acyl-sn-glycerol-3-phosphate acyltransferase converts LPA into phosphatidic acid (PA or 1,2-diacyl-sn-glycerol 3-phosphate) by esterifying an acyl-group to the sn-2 position of the glycerol backbone. PA is then transferred to the inner mitochondrial membrane to continue cardiolipin synthesis. Fourth, magnesium-dependent phosphatidate cytidylyltransferase catalyzes the conversion of PA into CDP-diacylglycerol. Fifth, CDP-diacylglycerol--glycerol-3-phosphate 3-phosphatidyltransferase synthesizes phosphatidylglycerophosphate (PGP). Sixth, phosphatidylglycerophosphatase and protein-tyrosine phosphatase dephosphorylates PGP to form phosphatidylglycerol (PG). Last, cardiolipin synthase catalyzes the synthesis of cardiolipin by transferring a phosphatidyl group from a second CDP-diacylglycerol to PG. It requires a divalent metal cation cofactor.

Proteins
Glycerol-3-phosphate dehydrogenase [NAD(+)], cytoplasmic (GPD1, P21695); 1-Acyl-sn-glycerol-3-phosphate acyltransferase epsilon (AGPAT5, Q9NUQ2); Phosphatidate cytidylyltransferase 2 (CDS2, O95674); CDP-diacylglycerol--glycerol-3-phosphate 3-phosphatidyltransferase, mitochondrial (PGS1, Q32NB8); Phosphatidylglycerophosphatase and protein-tyrosine phosphatase 1 (PTPMT1, Q8WUK0); Cardiolipin synthase (CRLS1, Q9UJA2); Glycerol-3-phosphate acyltransferase

Genes in the diagram
GPAM

Metabolites
Coenzyme A; Cytidine monophosphate; Cytidine triphosphate; Dihydroxyacetone phosphate; Glycerol 3-phosphate; Hydrogen Ion; Isotetradecanoyl-CoA; LysoPA(i-14:0/0:0); NAD; NADH; PG(16:0/16:0); Phosphate; Pyrophosphate; Water

Reactions among these elements
1. Dihydroxyacetone phosphate + NADH => Glycerol 3-phosphate + NAD; catalyst: Glycerol-3-phosphate dehydrogenase [NAD(+)], cytoplasmic (GPD1)
2. Isotetradecanoyl-CoA + Glycerol 3-phosphate => Coenzyme A + LysoPA(i-14:0/0:0); catalyst: Glycerol-3-phosphate acyltransferase (GPAM)

References
PMID 16678169, PMID 21173190, PMID 22409430, PMID 18238778, PMID 16460752, PMID 24549054, PMID 7772607, PMID 14702039, PMID 17974005